# Degradation of aromatic compounds - Wolbachia endosymbiont of Litomosoides sigmodontis
KEGG pathway wel01220
Organism: Wolbachia endosymbiont of Litomosoides sigmodontis (Prokaryotes > Bacteria > Alphaproteobacteria > Wolbachia)
Genes are placed on KEGG's reference pathway by orthology. The organism may not use every step.
Class: Pathway map

Microorganisms are known to be capable of degrading diverse chemical substances including man-made chemicals in the environment that are mostly aromatic compounds. This diagram illustrates combination patterns of reaction modules for biodegradation of aromatic compounds, consisting of three main types of ring dihydroxylation modules, followed by meta- or ortho-cleavage modules, together with an optional preprocessing module for converting methyl group to carboxyl group on the aromatic ring.

## Reactions
* Phenol => 4-Hydroxybenzoate. 4-Hydroxybenzoate <=> Phenol + CO2 (R01238, EC 4.1.1.61). Catalysed by flavin prenyltransferase: GOY07_00420.
